Purine metabolism (De novo) in an organism or community that the file does not name
Subsystem of SRR9222239.asm1 (Gibbons-Lab/2021_microbiome_course_data), a genome-scale metabolic model of an organism or community that the file does not name. It holds 3 reactions and 4 genes.
The model file names no subsystems; reactions are grouped by the subsystem or pathway that their identifiers have in BiGG, VMH, KEGG or MetaCyc, so a group may be only a fragment of its pathway.

1. Phosphoribosylamine---glycine ligase, EC 6.3.4.13
   ATP + Glycine + 5-Phospho-beta-D-ribosylamine ⇌ ADP + N1-(5-Phospho-D-ribosyl)glycinamide + H+ + Phosphate  (cytosol)
   Genes: k141_142_21
   KEGG R04144; MetaNetX MNXR103139

2. Phosphoribosylformylglycinamidine cyclo-ligase, EC 6.3.3.1
   ATP + 2-(Formamido)-N1-(5-phospho-D-ribosyl)acetamidine → ADP + 5-amino-1-(5-phospho-D-ribosyl)imidazole + Phosphate + H+  (cytosol)
   Genes: k141_142_24
   Rhea 23032, 23033; MetaNetX MNXR138720

3. Phosphoribosylaminoimidazole carboxylase  ATP dependent
   5-amino-1-(5-phospho-D-ribosyl)imidazole + ATP + CO2 + H2O → 5-amino-1-(5-phospho-D-ribosyl)imidazole-4-carboxylate + ADP + 2 H+ + Phosphate  (cytosol)
   Genes: k141_142_19 and k141_142_20
   MetaNetX MNXR95643